BPE_RA11 (Devlin-Moyer/macaw): L-lysine biosynthesis II
Organism: an organism or community that the file does not name
6 reactions and 7 genes.

- L-aspartate-semialdehyde + NADP+ + phosphate <-> L-aspartyl-4-phosphate + NADPH + H+ in the system. aspartate semialdehyde dehydrogenase;aspartate-semialdehyde dehydrogenase;aspartate-beta-semialdehyde dehydrogenase (EC 1.2.1.11), encoded by BP1484.
- ATP + L-aspartate <-> ADP + L-aspartyl-4-phosphate in the system. aspartate kinase;aspartokinase (EC 2.7.2.4), encoded by BP1913.
- L-aspartate-semialdehyde + pyruvate -> (2S,4S)-4-hydroxy-2,3,4,5-tetrahydrodipicolinate + H+ + H2O in the system. 4-hydroxy-tetrahydrodipicolinate synthase (EC 4.3.3.7), encoded by BP1570 or BP3687. PMID 20503968.
- (2S,4S)-4-hydroxy-2,3,4,5-tetrahydrodipicolinate + NADPH + H+ -> (S)-2,3,4,5-tetrahydrodipicolinate + NADP+ + H2O in the system. 4-hydroxy-tetrahydrodipicolinate reductase (EC 1.17.1.8), encoded by BP2509. PMID 4378965.
- L,L-diaminopimelate <-> meso-diaminopimelate in the system. diaminopimelate epimerase (EC 5.1.1.7), encoded by BP3074.
- meso-diaminopimelate + H+ -> CO2 + L-lysine in the system. diaminopimelate decarboxylase (EC 4.1.1.20), encoded by BP3653.

Genes: BP1484, BP3653, BP1913, BP2509, BP1570, BP3687, BP3074